Automatically generated model for Zebrafish-Liver-het - Zebrafish-Liver-het (SimonLammmm/ad-pd-retinoid): Lysine biosynthesis
Organism: an organism or community that the file does not name
4 reactions.
The model file names no subsystems; reactions are grouped by the subsystem or pathway that their identifiers have in BiGG, VMH, KEGG or MetaCyc, so a group may be only a fragment of its pathway.

1. L-2-aminoadipate:2-oxoglutarate aminotransferase [mitochondria] (AATAm), EC 2.6.1.39
   2-Oxoglutarate + L 2 Aminoadipate C6H10NO4 ⇌ L-Glutamate + 2-Oxoadipate C6H6O5  (mitochondrial matrix)

2. L-2-aminoadipate-6-semialdehyde:NAD(P)+ 6-oxidoreductase; [mitochondria] (L2AADIPADOR2m), EC 1.2.1.31
   ATP + L 2 Aminoadipate C6H10NO4 → Diphosphate + L-2-Aminoadipate adenylate  (mitochondrial matrix)

3. L-2-Aminoadipate-6-semialdehyde:NAD(P)+ 6-oxidoreductase [mitochondria] (AADPSAEDH2m), EC 1.2.1.31
   L-2-Aminoadipate adenylate + Holo-lys2 → AMP + alpha-Aminoadipoyl-S-acyl enzyme  (mitochondrial matrix)

4. L-2-Aminoadipate-6-semialdehyde:NAD(P)+ 6-oxidoreductase [mitochondria] (AADPSAEDH), EC 1.2.1.31
   NADPH + H+ + alpha-Aminoadipoyl-S-acyl enzyme ⇌ NADP+ + L 2 Aminoadipate 6 semialdehyde C6H11NO3 + Holo-lys2  (mitochondrial matrix)